Cardiolipin Biosynthesis CL(8:0/16:0/a-17:0/i-22:0) (SMP0684415)

Organism: Rattus norvegicus
Category: Metabolite Pathway / Metabolic
Propagated by homology from SMP0234517

Description
Cardiolipin (CL) is an important component of the inner mitochondrial membrane where it constitutes about 20% of the total lipid composition. It is essential for the optimal function of numerous enzymes that are involved in mitochondrial energy metabolism (Wikipedia). Cardiolipin biosynthesis occurs mainly in the mitochondria, but there also exists an alternative synthesis route for CDP-diacylglycerol that takes place in the endoplasmic reticulum. This second route may supplement this pathway. All membrane-localized enzymes are coloured dark green in the image. First, dihydroxyacetone phosphate (or glycerone phosphate) from glycolysis is used by the cytosolic enzyme glycerol-3-phosphate dehydrogenase [NAD(+)] to synthesize sn-glycerol 3-phosphate. Second, the mitochondrial outer membrane enzyme glycerol-3-phosphate acyltransferase esterifies an acyl-group to the sn-1 position of sn-glycerol 3-phosphate to form 1-acyl-sn-glycerol 3-phosphate (lysophosphatidic acid or LPA). Third, the enzyme 1-acyl-sn-glycerol-3-phosphate acyltransferase converts LPA into phosphatidic acid (PA or 1,2-diacyl-sn-glycerol 3-phosphate) by esterifying an acyl-group to the sn-2 position of the glycerol backbone. PA is then transferred to the inner mitochondrial membrane to continue cardiolipin synthesis. Fourth, magnesium-dependent phosphatidate cytidylyltransferase catalyzes the conversion of PA into CDP-diacylglycerol. Fifth, CDP-diacylglycerol--glycerol-3-phosphate 3-phosphatidyltransferase synthesizes phosphatidylglycerophosphate (PGP). Sixth, phosphatidylglycerophosphatase and protein-tyrosine phosphatase dephosphorylates PGP to form phosphatidylglycerol (PG). Last, cardiolipin synthase catalyzes the synthesis of cardiolipin by transferring a phosphatidyl group from a second CDP-diacylglycerol to PG. It requires a divalent metal cation cofactor.

References
PMID 15057822, PMID 22673903, PMID 15489334, PMID 15632090